Fatty acid metabolism - Thiorhodovibrio frisius
KEGG pathway tfri01212
Organism: Thiorhodovibrio frisius (Prokaryotes > Bacteria > other Gammaproteobacteria > Thiorhodovibrio)
Genes are placed on KEGG's reference pathway by orthology. The organism may not use every step.
Only part of this genome's gene assignments is listed here.
Class: Pathway map

## Fatty acid biosynthesis, elongation (module M00083, complete in this genome)
1) Acetyl-[acyl-carrier protein] + Malonyl-[acyl-carrier protein] => Acetoacetyl-[acp]. Acetyl-[acyl-carrier protein] + Malonyl-[acyl-carrier protein] <=> Acetoacetyl-[acp] + CO2 + Acyl-carrier protein (R04355, EC 2.3.1.179). Catalysed by 3-oxoacyl-[acyl-carrier-protein] synthase II: fabF (Thiofri_00830).
2) Acetoacetyl-[acp] => (3R)-3-Hydroxybutanoyl-[acyl-carrier protein]. (3R)-3-Hydroxybutanoyl-[acyl-carrier protein] + NADP+ <=> Acetoacetyl-[acp] + NADPH + H+ (R04533, EC 1.1.1.100). Catalysed by 3-oxoacyl-[acyl-carrier protein] reductase: fabG_1 (Thiofri_00827).
3) (3R)-3-Hydroxybutanoyl-[acyl-carrier protein] => But-2-enoyl-[acyl-carrier protein]. (3R)-3-Hydroxybutanoyl-[acyl-carrier protein] <=> But-2-enoyl-[acyl-carrier protein] + H2O (R04428, EC 4.2.1.59). Catalysed by 3-hydroxyacyl-[acyl-carrier protein] dehydratase / trans-2-decenoyl-[acyl-carrier protein] isomerase: fabA (Thiofri_04451); 3-hydroxyacyl-[acyl-carrier-protein] dehydratase: fabZ (Thiofri_00778).
4) But-2-enoyl-[acyl-carrier protein] => Butyryl-[acp]. Butyryl-[acp] + NAD+ <=> But-2-enoyl-[acyl-carrier protein] + NADH + H+ (R04429, EC 1.3.1.9). Catalysed by enoyl-[acyl-carrier protein] reductase I: fabI (Thiofri_04563). Alternatively: Butyryl-[acp] + NADP+ <=> But-2-enoyl-[acyl-carrier protein] + NADPH + H+ (R04430, EC 1.3.1.10). Catalysed by enoyl-[acyl-carrier protein] reductase I: fabI.
5) Butyryl-[acp] + Malonyl-[acyl-carrier protein] => 3-Oxohexanoyl-[acp]. Butyryl-[acp] + Malonyl-[acyl-carrier protein] <=> 3-Oxohexanoyl-[acp] + CO2 + Acyl-carrier protein (R04952, EC 2.3.1.179). Catalysed by 3-oxoacyl-[acyl-carrier-protein] synthase II: fabF.
6) 3-Oxohexanoyl-[acp] => (3R)-3-Hydroxyhexanoyl-[acyl-carrier protein]. (3R)-3-Hydroxyhexanoyl-[acyl-carrier protein] + NADP+ <=> 3-Oxohexanoyl-[acp] + NADPH + H+ (R04953, EC 1.1.1.100). Catalysed by 3-oxoacyl-[acyl-carrier protein] reductase: fabG_1.
7) (3R)-3-Hydroxyhexanoyl-[acyl-carrier protein] => trans-Hex-2-enoyl-[acp]. (3R)-3-Hydroxyhexanoyl-[acyl-carrier protein] <=> trans-Hex-2-enoyl-[acp] + H2O (R04954, EC 4.2.1.59). Catalysed by 3-hydroxyacyl-[acyl-carrier protein] dehydratase / trans-2-decenoyl-[acyl-carrier protein] isomerase: fabA; 3-hydroxyacyl-[acyl-carrier-protein] dehydratase: fabZ.
8) trans-Hex-2-enoyl-[acp] => Hexanoyl-[acp]. Hexanoyl-[acp] + NAD+ <=> trans-Hex-2-enoyl-[acp] + NADH + H+ (R04955, EC 1.3.1.9). Catalysed by enoyl-[acyl-carrier protein] reductase I: fabI. Alternatively: Hexanoyl-[acp] + NADP+ <=> trans-Hex-2-enoyl-[acp] + NADPH + H+ (R04956, EC 1.3.1.10). Catalysed by enoyl-[acyl-carrier protein] reductase I: fabI.
9) Hexanoyl-[acp] + Malonyl-[acyl-carrier protein] => 3-Oxooctanoyl-[acp]. Hexanoyl-[acp] + Malonyl-[acyl-carrier protein] <=> 3-Oxooctanoyl-[acp] + CO2 + Acyl-carrier protein (R04957, EC 2.3.1.179). Catalysed by 3-oxoacyl-[acyl-carrier-protein] synthase II: fabF.
10) 3-Oxooctanoyl-[acp] => (3R)-3-Hydroxyoctanoyl-[acyl-carrier protein]. (3R)-3-Hydroxyoctanoyl-[acyl-carrier protein] + NADP+ <=> 3-Oxooctanoyl-[acp] + NADPH + H+ (R04536, EC 1.1.1.100). Catalysed by 3-oxoacyl-[acyl-carrier protein] reductase: fabG_1.
11) (3R)-3-Hydroxyoctanoyl-[acyl-carrier protein] => trans-Oct-2-enoyl-[acp]. (3R)-3-Hydroxyoctanoyl-[acyl-carrier protein] <=> trans-Oct-2-enoyl-[acp] + H2O (R04537, EC 4.2.1.59). Catalysed by 3-hydroxyacyl-[acyl-carrier protein] dehydratase / trans-2-decenoyl-[acyl-carrier protein] isomerase: fabA; 3-hydroxyacyl-[acyl-carrier-protein] dehydratase: fabZ.
12) trans-Oct-2-enoyl-[acp] => Octanoyl-[acp]. Octanoyl-[acp] + NAD+ <=> trans-Oct-2-enoyl-[acp] + NADH + H+ (R04958, EC 1.3.1.9). Catalysed by enoyl-[acyl-carrier protein] reductase I: fabI. Alternatively: Octanoyl-[acp] + NADP+ <=> trans-Oct-2-enoyl-[acp] + NADPH + H+ (R04959, EC 1.3.1.10). Catalysed by enoyl-[acyl-carrier protein] reductase I: fabI.
13) Octanoyl-[acp] + Malonyl-[acyl-carrier protein] => 3-Oxodecanoyl-[acp]. Octanoyl-[acp] + Malonyl-[acyl-carrier protein] <=> 3-Oxodecanoyl-[acp] + CO2 + Acyl-carrier protein (R04960, EC 2.3.1.179). Catalysed by 3-oxoacyl-[acyl-carrier-protein] synthase II: fabF.
14) 3-Oxodecanoyl-[acp] => (3R)-3-Hydroxydecanoyl-[acyl-carrier protein]. (3R)-3-Hydroxydecanoyl-[acyl-carrier protein] + NADP+ <=> 3-Oxodecanoyl-[acp] + NADPH (R04534, EC 1.1.1.100). Catalysed by 3-oxoacyl-[acyl-carrier protein] reductase: fabG_1.
15) (3R)-3-Hydroxydecanoyl-[acyl-carrier protein] => trans-Dec-2-enoyl-[acp]. (3R)-3-Hydroxydecanoyl-[acyl-carrier protein] <=> trans-Dec-2-enoyl-[acp] + H2O (R04535, EC 4.2.1.59). Catalysed by 3-hydroxyacyl-[acyl-carrier protein] dehydratase / trans-2-decenoyl-[acyl-carrier protein] isomerase: fabA; 3-hydroxyacyl-[acyl-carrier-protein] dehydratase: fabZ.
16) trans-Dec-2-enoyl-[acp] => Decanoyl-[acp]. Decanoyl-[acp] + NAD+ <=> trans-Dec-2-enoyl-[acp] + NADH + H+ (R04961, EC 1.3.1.9). Catalysed by enoyl-[acyl-carrier protein] reductase I: fabI. Alternatively: Decanoyl-[acp] + NADP+ <=> trans-Dec-2-enoyl-[acp] + NADPH + H+ (R04962, EC 1.3.1.10). Catalysed by enoyl-[acyl-carrier protein] reductase I: fabI.
17) Decanoyl-[acp] + Malonyl-[acyl-carrier protein] => 3-Oxododecanoyl-[acp]. Decanoyl-[acp] + Malonyl-[acyl-carrier protein] <=> 3-Oxododecanoyl-[acp] + CO2 + Acyl-carrier protein (R04963, EC 2.3.1.179). Catalysed by 3-oxoacyl-[acyl-carrier-protein] synthase II: fabF.
18) 3-Oxododecanoyl-[acp] => (3R)-3-Hydroxydodecanoyl-[acyl-carrier protein]. (3R)-3-Hydroxydodecanoyl-[acyl-carrier protein] + NADP+ <=> 3-Oxododecanoyl-[acp] + NADPH + H+ (R04964, EC 1.1.1.100). Catalysed by 3-oxoacyl-[acyl-carrier protein] reductase: fabG_1.
19) (3R)-3-Hydroxydodecanoyl-[acyl-carrier protein] => trans-Dodec-2-enoyl-[acp]. (3R)-3-Hydroxydodecanoyl-[acyl-carrier protein] <=> trans-Dodec-2-enoyl-[acp] + H2O (R04965, EC 4.2.1.59). Catalysed by 3-hydroxyacyl-[acyl-carrier protein] dehydratase / trans-2-decenoyl-[acyl-carrier protein] isomerase: fabA; 3-hydroxyacyl-[acyl-carrier-protein] dehydratase: fabZ.
20) trans-Dodec-2-enoyl-[acp] => Dodecanoyl-[acyl-carrier protein]. Dodecanoyl-[acyl-carrier protein] + NAD+ <=> trans-Dodec-2-enoyl-[acp] + NADH + H+ (R04724, EC 1.3.1.9). Catalysed by enoyl-[acyl-carrier protein] reductase I: fabI. Alternatively: Dodecanoyl-[acyl-carrier protein] + NADP+ <=> trans-Dodec-2-enoyl-[acp] + NADPH + H+ (R04725, EC 1.3.1.10). Catalysed by enoyl-[acyl-carrier protein] reductase I: fabI.
21) Dodecanoyl-[acyl-carrier protein] + Malonyl-[acyl-carrier protein] => 3-Oxotetradecanoyl-[acp]. Dodecanoyl-[acyl-carrier protein] + Malonyl-[acyl-carrier protein] <=> 3-Oxotetradecanoyl-[acp] + CO2 + Acyl-carrier protein (R04726, EC 2.3.1.179). Catalysed by 3-oxoacyl-[acyl-carrier-protein] synthase II: fabF.
22) 3-Oxotetradecanoyl-[acp] => (3R)-3-Hydroxytetradecanoyl-[acyl-carrier protein]. (3R)-3-Hydroxytetradecanoyl-[acyl-carrier protein] + NADP+ <=> 3-Oxotetradecanoyl-[acp] + NADPH + H+ (R04566, EC 1.1.1.100). Catalysed by 3-oxoacyl-[acyl-carrier protein] reductase: fabG_1.
23) (3R)-3-Hydroxytetradecanoyl-[acyl-carrier protein] => trans-Tetradec-2-enoyl-[acp]. (3R)-3-Hydroxytetradecanoyl-[acyl-carrier protein] <=> trans-Tetradec-2-enoyl-[acp] + H2O (R04568, EC 4.2.1.59). Catalysed by 3-hydroxyacyl-[acyl-carrier protein] dehydratase / trans-2-decenoyl-[acyl-carrier protein] isomerase: fabA; 3-hydroxyacyl-[acyl-carrier-protein] dehydratase: fabZ.
24) trans-Tetradec-2-enoyl-[acp] => Tetradecanoyl-[acp]. Tetradecanoyl-[acp] + NAD+ <=> trans-Tetradec-2-enoyl-[acp] + NADH + H+ (R04966, EC 1.3.1.9). Catalysed by enoyl-[acyl-carrier protein] reductase I: fabI. Alternatively: Tetradecanoyl-[acp] + NADP+ <=> trans-Tetradec-2-enoyl-[acp] + NADPH + H+ (R04967, EC 1.3.1.10). Catalysed by enoyl-[acyl-carrier protein] reductase I: fabI.
25) Tetradecanoyl-[acp] + Malonyl-[acyl-carrier protein] => 3-Oxohexadecanoyl-[acp]. Tetradecanoyl-[acp] + Malonyl-[acyl-carrier protein] <=> 3-Oxohexadecanoyl-[acp] + CO2 + Acyl-carrier protein (R04968, EC 2.3.1.179). Catalysed by 3-oxoacyl-[acyl-carrier-protein] synthase II: fabF.
26) 3-Oxohexadecanoyl-[acp] => (3R)-3-Hydroxypalmitoyl-[acyl-carrier protein]. (3R)-3-Hydroxypalmitoyl-[acyl-carrier protein] + NADP+ <=> 3-Oxohexadecanoyl-[acp] + NADPH + H+ (R04543, EC 1.1.1.100). Catalysed by 3-oxoacyl-[acyl-carrier protein] reductase: fabG_1.
27) (3R)-3-Hydroxypalmitoyl-[acyl-carrier protein] => trans-Hexadec-2-enoyl-[acp]. (3R)-3-Hydroxypalmitoyl-[acyl-carrier protein] <=> trans-Hexadec-2-enoyl-[acp] + H2O (R04544, EC 4.2.1.59). Catalysed by 3-hydroxyacyl-[acyl-carrier protein] dehydratase / trans-2-decenoyl-[acyl-carrier protein] isomerase: fabA; 3-hydroxyacyl-[acyl-carrier-protein] dehydratase: fabZ.
28) trans-Hexadec-2-enoyl-[acp] => Hexadecanoyl-[acp]. Hexadecanoyl-[acp] + NAD+ <=> trans-Hexadec-2-enoyl-[acp] + NADH + H+ (R04969, EC 1.3.1.9). Catalysed by enoyl-[acyl-carrier protein] reductase I: fabI. Alternatively: Hexadecanoyl-[acp] + NADP+ <=> trans-Hexadec-2-enoyl-[acp] + NADPH + H+ (R04970, EC 1.3.1.10). Catalysed by enoyl-[acyl-carrier protein] reductase I: fabI.

## Fatty acid biosynthesis, initiation (module M00082, complete in this genome)
1) Acetyl-CoA => Malonyl-CoA. ATP + Acetyl-CoA + HCO3- <=> ADP + Orthophosphate + Malonyl-CoA (R00742, EC 6.4.1.2). Catalysed by acetyl-CoA carboxylase, biotin carboxylase subunit: accC (Thiofri_03602); acetyl-CoA carboxylase carboxyl transferase subunit alpha: accA (Thiofri_01789); acetyl-CoA carboxylase carboxyl transferase subunit beta: accD (Thiofri_02412); acetyl-CoA carboxylase biotin carboxyl carrier protein: accB (Thiofri_03601).
2) Malonyl-CoA => Malonyl-[acyl-carrier protein]. Malonyl-CoA + Acyl-carrier protein <=> CoA + Malonyl-[acyl-carrier protein] (R01626, EC 2.3.1.39). Catalysed by [acyl-carrier-protein] S-malonyltransferase: fabD (Thiofri_00826).
3) From the substrate of step 1: Acetyl-CoA => Acetyl-[acyl-carrier protein]. Reaction R01624.
4) Acetyl-[acyl-carrier protein] + Malonyl-[acyl-carrier protein] => Acetoacetyl-[acp]. Reaction R04355 (fabF), as in step 1 of module M00083.
  Alternative to steps 3-4: Acetyl-CoA + Malonyl-[acyl-carrier protein] => Acetoacetyl-[acp]. Acetyl-CoA + Malonyl-[acyl-carrier protein] <=> Acetoacetyl-[acp] + CoA + CO2 (R10707, EC 2.3.1.180). Catalysed by 3-oxoacyl-[acyl-carrier-protein] synthase III: fabH (Thiofri_00825).

## Further reactions
  Hexadecanoic acid => Palmitoyl-CoA. ATP + Hexadecanoic acid + CoA <=> AMP + Palmitoyl-CoA + Diphosphate (R01280, EC 6.2.1.3). Catalysed by long-chain-fatty-acid---CoA ligase: Thiofri_00017, lcfB (Thiofri_01192).
  Hexadecanoyl-[acp] => 3-Oxostearoyl-[acp]. Hexadecanoyl-[acp] + Malonyl-[acyl-carrier protein] <=> 3-Oxostearoyl-[acp] + Acyl-carrier protein + CO2 (R07762, EC 2.3.1.179). Catalysed by 3-oxoacyl-[acyl-carrier-protein] synthase II: fabF.
  3-Oxostearoyl-[acp] => (3R)-3-Hydroxyoctadecanoyl-[acyl-carrier protein]. 3-Oxostearoyl-[acp] + NADPH + H+ <=> (3R)-3-Hydroxyoctadecanoyl-[acyl-carrier protein] + NADP+ (R07763, EC 1.1.1.100). Catalysed by 3-oxoacyl-[acyl-carrier protein] reductase: fabG_1.
  (3R)-3-Hydroxyoctadecanoyl-[acyl-carrier protein] => (2E)-Octadecenoyl-[acp]. (3R)-3-Hydroxyoctadecanoyl-[acyl-carrier protein] <=> (2E)-Octadecenoyl-[acp] + H2O (R07764, EC 2.3.1.-, 4.2.1.-). Catalysed by 3-hydroxyacyl-[acyl-carrier-protein] dehydratase: fabZ.
  (2E)-Octadecenoyl-[acp] => Octadecanoyl-[acyl-carrier protein]. (2E)-Octadecenoyl-[acp] + NADH + H+ <=> Octadecanoyl-[acyl-carrier protein] + NAD+ (R07765, EC 1.3.1.9). Catalysed by enoyl-[acyl-carrier protein] reductase I: fabI.

## Modules complete in this genome
  beta-Oxidation, acyl-CoA synthesis (M00086)
  Fatty acid biosynthesis, initiation (M00082)
  Fatty acid biosynthesis, elongation (M00083)
